One subsystem of FNEB6-bin-2_model_KBase_model (celawson87/reverseEcology), a genome-scale metabolic model of an organism or community that the file does not name: 11 reactions and 12 genes.
The model file names no subsystems; reactions are grouped by the subsystem or pathway that their identifiers have in BiGG, VMH, KEGG or MetaCyc, so a group may be only a fragment of its pathway.

1. ATP:D-fructose-1-phosphate 6-phosphotransferase, EC 2.7.1.56
   ATP + D-fructose-1-phosphate <=> ADP + H+ + D-fructose-1,6-bisphosphate  (cytosol_0)
   Genes: FNEB6-bin-2.genome.CDS.3551

2. D-sorbitol-6-phosphate:NAD 2-oxidoreductase, EC 1.1.1.140
   NAD + Sorbitol 6-phosphate <=> NADH + H+ + D-fructose-6-phosphate  (cytosol_0)
   Genes: ((FNEB6-bin-2.genome.CDS.2398)) or ((FNEB6-bin-2.genome.CDS.2398))

3. D-Fructose 1-phosphate D-glyceraldehyde-3-phosphate-lyase, EC 4.1.2.13
   D-fructose-1-phosphate <=> Glycerone-phosphate + D-Glyceraldehyde  (cytosol_0)
   Genes: FNEB6-bin-2.genome.CDS.2310

4. L-Rhamnulose-1-phosphate lactaldehyde-lyase, EC 4.1.2.19
   L-Rhamnulose 1-phosphate <=> Glycerone-phosphate + L-Lactaldehyde  (cytosol_0)
   Genes: (FNEB6-bin-2.genome.CDS.2904) and (FNEB6-bin-2.genome.CDS.2904)

5. ATP:D-glyceraldehyde 3-phosphotransferase, EC 2.7.1.28
   ATP + D-Glyceraldehyde <=> ADP + H+ + Glyceraldehyde3-phosphate  (cytosol_0)
   Genes: FNEB6-bin-2.genome.CDS.3073

6. L-Fuconate hydro-lyase, EC 4.2.1.68
   L-Fuconate <=> H2O + 2-Dehydro-3-deoxy-L-fuconate  (cytosol_0)
   Genes: FNEB6-bin-2.genome.CDS.3080

7. L-Rhamnose ketol-isomerase, EC 5.3.1.14
   L-Rhamnose <=> L-Rhamnulose  (cytosol_0)
   Genes: ((FNEB6-bin-2.genome.CDS.2905)) or ((FNEB6-bin-2.genome.CDS.2905))

8. ATP:L-rhamnulose 1-phosphotransferase, EC 2.7.1.5
   ATP + L-Rhamnulose <=> ADP + H+ + L-Rhamnulose 1-phosphate  (cytosol_0)
   Genes: FNEB6-bin-2.genome.CDS.2903

9. D-Mannose 6-phosphate 1,6-phosphomutase, EC 5.4.2.8
   D-mannose-6-phosphate <=> D-Mannose1-phosphate  (cytosol_0)
   Genes: FNEB6-bin-2.genome.CDS.2737 or FNEB6-bin-2.genome.CDS.2693

10. GTP:alpha-D-mannose-1-phosphate guanylyltransferase, EC 2.7.7.13
   GTP + D-Mannose1-phosphate <=> PPi + GDP-mannose  (cytosol_0)
   Genes: ((FNEB6-bin-2.genome.CDS.2732)) or ((FNEB6-bin-2.genome.CDS.2732))

11. GDP:D-mannose-1-phosphate guanylyltransferase, EC 2.7.7.22
   GDP + D-Mannose1-phosphate <=> Phosphate + GDP-mannose  (cytosol_0)
   Genes: ((FNEB6-bin-2.genome.CDS.3340)) or ((FNEB6-bin-2.genome.CDS.3340))

Subsystem: Fructose and mannose metabolism